Organism: Saccharomyces cerevisiae S288C
Source: YMDB

Proteins
Probable 1-acyl-sn-glycerol-3-phosphate acyltransferase (SLC1, YDL052C, P33333); Glycerol-3-phosphate O-acyltransferase 1 (GPT1, YBL011W, P32784); Glycerol-3-phosphate O-acyltransferase 2 (GPT2, YKR067W, P36148); Lysophospholipid acyltransferase (ALE1, YOR175C, Q08548); CDP-diacylglycerol--glycerol-3-phosphate 3-phosphatidyltransferase (PGS1, YCL004W, P25578); Phosphatidate cytidylyltransferase (CDS1, YBR029C, P38221); Cardiolipin synthase (CRD1, YDL142C, Q07560); Lipase 5 (TGL5, YOR081C, Q12043); Lipase 4 (TGL4, YKR089C, P36165); Phosphatidylglycerophosphatase GEP4, mitochondrial (GEP4, YHR100C, P38812); Taz1p (N1NWI7); Cld1p (N1P9W4); Mitochondrial distribution and morphology protein 35 (MDM35, YKL053C-A, O60200); Mitochondrial distribution and morphology protein 10 (MDM10, YAL010C, P18409); Maintenance of mitochondrial morphology protein 1 (MMM1, YLL006W, P41800); Mitochondrial distribution and morphology protein 34 (MDM34, YGL219C, P53083); Phosphatidate cytidylyltransferase, mitochondrial (TAM41, YGR046W, P53230); Protein UPS1, mitochondrial (UPS1, YLR193C, Q05776); Lysophosphatidic acid:oleoyl-CoA acyltransferase 1 (LOA1, YPR139C, Q06508); Mitochondrial distribution and morphology protein 12 (MDM12, YOL009C, Q92328)

Metabolites
Coenzyme A; Glycerol 3-phosphate; Pyrophosphate; LPA(16:0/0:0); Cytidine triphosphate; Palmityl-CoA; Dihydroxyacetone phosphate; Cytidine monophosphate; NADPH; NADP; hexadec-2-enoyl-CoA; palmitoyl-CoA; hydron; water; phosphate; PA(16:0/16:1(9Z)); CL(14:1(11Z)/14:1(9Z)/18:0/20:0); 1-MLCL(0:0/16:0/16:0/16:0); 2-MLCL(16:0/16:0/16:0/0:0); CDP-DG(14:1(11Z)/14:1(9Z)); CDP-DG(18:0/20:0); PA(14:1(11Z)/14:1(9Z)); PGP(16:0/16:0); PG(16:0/16:0); Glycerone phosphate

Reactions of these enzymes among the pathway's metabolites
1. PA(14:1(11Z)/14:1(9Z)) + Hydrogen Ion + Cytidine triphosphate => Pyrophosphate + CDP-DG(14:1(11Z)/14:1(9Z)); enzyme: Phosphatidate cytidylyltransferase (CDS1), Phosphatidate cytidylyltransferase, mitochondrial (TAM41)
2. CDP-DG(14:1(11Z)/14:1(9Z)) + Glycerol 3-phosphate => PGP(16:0/16:0) + Hydrogen Ion + Cytidine monophosphate; enzyme: CDP-diacylglycerol--glycerol-3-phosphate 3-phosphatidyltransferase (PGS1)
3. PGP(16:0/16:0) + water => phosphate + PG(16:0/16:0); enzyme: Phosphatidylglycerophosphatase GEP4, mitochondrial (GEP4)
4. PG(16:0/16:0) + CDP-DG(18:0/20:0) => Cytidine monophosphate + Hydrogen Ion + CL(14:1(11Z)/14:1(9Z)/18:0/20:0); enzyme: Cardiolipin synthase (CRD1)
5. CL(14:1(11Z)/14:1(9Z)/18:0/20:0) => 1-MLCL(0:0/16:0/16:0/16:0); enzyme: Cld1p (N1P9W4)
6. 2-MLCL(16:0/16:0/16:0/0:0) => CL(14:1(11Z)/14:1(9Z)/18:0/20:0); enzyme: Taz1p (N1NWI7)

Pathway: Cardiolipin Biosynthesis CL(14:1(11Z)/14:1(9Z)/18:0/20:0) (PW009627)